Fatty acid degradation - Ochrobactrum sp. BTU1
KEGG pathway occ00071
Organism: Ochrobactrum sp. BTU1 (Prokaryotes > Bacteria > Alphaproteobacteria > Ochrobactrum)
Projected from a reference pathway through KEGG orthologs, so not all of it need apply to this organism.
Only part of this genome's gene assignments is listed here.
Class: Metabolism > Lipid metabolism

Reactions:
* 3-Oxohexanoyl-CoA <=> Butanoyl-CoA + Acetyl-CoA. Acetyl-CoA + Butanoyl-CoA <=> CoA + 3-Oxohexanoyl-CoA (R01177, EC 2.3.1.9). Catalysed by acetyl-CoA C-acetyltransferase: KMS41_08280, bktB (KMS41_22840).
* Acetoacetyl-CoA <=> Acetyl-CoA. 2 Acetyl-CoA <=> CoA + Acetoacetyl-CoA (R00238, EC 2.3.1.9). Catalysed by acetyl-CoA C-acetyltransferase: KMS41_08280, bktB.
* Primary alcohol <=> Aldehyde. Primary alcohol + NAD+ <=> Aldehyde + NADH + H+ (R00623, EC 1.1.1.1). Catalysed by alcohol dehydrogenase, propanol-preferring: adhP (KMS41_00995).
* Oxidized rubredoxin => Reduced rubredoxin. 2 Reduced rubredoxin + NAD+ + H+ <=> 2 Oxidized rubredoxin + NADH (R02000, EC 1.18.1.3). Catalysed by 3-phenylpropionate/trans-cinnamate dioxygenase ferredoxin reductase component: KMS41_15730.
